Transport in an organism or community that the file does not name
Subsystem of iMF721 (SophiaSantos/DesignOptimizationMicrobialCommunities), a genome-scale metabolic model of an organism or community that the file does not name. It holds 88 reactions.
The model file names no subsystems; reactions are grouped by the subsystem or pathway that their identifiers have in BiGG, VMH, KEGG or MetaCyc, so a group may be only a fragment of its pathway.

- Glycine [extra Cellular] + Na+ [extra Cellular] <=> Na+ [cytosol] + Glycine [cytosol]. glycine reversible transport via sodium symport, no gene assigned.
- K+ [cytosol] + H+ [extra Cellular] <=> H+ [cytosol] + K+ [extra Cellular]. potassium transport out via proton antiport (EC 2.A.37.-.-), no gene assigned.
- 2.5 H+ [cytosol] + Ubiquinol-8 [cytosol] + 0.5 O2 [cytosol] => H2O_H2O [cytosol] + 2.5 H+ [extra Cellular] + Ubiquinone-8 [cytosol]. cytochrome oxidase bo3 (ubiquinol-8: 2.5 protons), no gene assigned.
- Maltose [extra Cellular] + H2O_H2O [cytosol] + ATP_C10H13N5O13P3 [cytosol] => H+ [cytosol] + Maltose [cytosol] + Phosphate_HO4P [cytosol] + ADP_C10H13N5O10P2 [cytosol]. Maltose-ABC transport (EC 3.6.3.18, 3.6.3.19, 3.A.1.1.-), no gene assigned.
- H2O_H2O [cytosol] + ATP_C10H13N5O13P3 [cytosol] + ala-L-Thr-L [extra Cellular] <=> H+ [cytosol] + Phosphate_HO4P [cytosol] + ala-L-Thr-L [cytosol] + ADP_C10H13N5O10P2 [cytosol]. Dipeptide transport via ABC system (ala-thr) (EC 3.A.1.5.-), no gene assigned.
- Phosphate_HO4P [extra Cellular] + H+ [extra Cellular] <=> H+ [cytosol] + Phosphate_HO4P [cytosol]. PIt6 (EC 2.A.20.-.-), no gene assigned.
- H2O_H2O [cytosol] + ATP_C10H13N5O13P3 [cytosol] + Sulfate_O4S [extra Cellular] => H+ [cytosol] + Phosphate_HO4P [cytosol] + ADP_C10H13N5O10P2 [cytosol] + Sulfate_O4S [cytosol]. Sulfate-ABC transport (EC 3.6.3.25), no gene assigned.
- H+ [extra Cellular] + Sulfate_O4S [extra Cellular] <=> H+ [cytosol] + Sulfate_O4S [cytosol]. sulfate transport in via proton symport (EC 2.A.53.-.-), no gene assigned.
- Vitamin B12 [extra Cellular] + H2O_H2O [cytosol] + ATP_C10H13N5O13P3 [cytosol] => Vitamin B12 [cytosol] + H+ [cytosol] + Phosphate_HO4P [cytosol] + ADP_C10H13N5O10P2 [cytosol]. Vitamin ABC transport, no gene assigned.
- H2O_H2O [cytosol] + ATP_C10H13N5O13P3 [cytosol] + Spermidine_C7H22N3 [extra Cellular] => H+ [cytosol] + Phosphate_HO4P [cytosol] + ADP_C10H13N5O10P2 [cytosol] + Spermidine_C7H22N3 [cytosol]. Spermidine-ABC transport (EC 3.6.3.31), no gene assigned.
- H2O_H2O [cytosol] + Phosphate_HO4P [extra Cellular] + ATP_C10H13N5O13P3 [cytosol] => H+ [cytosol] + 2 Phosphate_HO4P [cytosol] + ADP_C10H13N5O10P2 [cytosol]. Orthophosphate-ABC transport (EC 3.6.3.27, 3.A.1.7.-, 7.3.2.1), no gene assigned.
- H2O_H2O [cytosol] + ATP_C10H13N5O13P3 [cytosol] + Pb_Pb [cytosol] => H+ [cytosol] + Phosphate_HO4P [cytosol] + Pb_Pb [extra Cellular] + ADP_C10H13N5O10P2 [cytosol]. Lead (Pb+2) ABC transporter, no gene assigned.
- Hg2+ [cytosol] + H2O_H2O [cytosol] + ATP_C10H13N5O13P3 [cytosol] => Hg2+ [extra Cellular] + H+ [cytosol] + Phosphate_HO4P [cytosol] + ADP_C10H13N5O10P2 [cytosol]. Mercury (Hg+2) ABC transporter, no gene assigned.
- fe3 [extra Cellular] + H2O_H2O [cytosol] + ATP_C10H13N5O13P3 [cytosol] => H+ [cytosol] + Phosphate_HO4P [cytosol] + ADP_C10H13N5O10P2 [cytosol] + fe3 [cytosol]. Fe3+-ABC transport (EC 3.6.3.30, 7.2.2.e), no gene assigned.
- H2O_H2O [cytosol] + ATP_C10H13N5O13P3 [cytosol] + Mg [extra Cellular] => Mg [cytosol] + H+ [cytosol] + Phosphate_HO4P [cytosol] + ADP_C10H13N5O10P2 [cytosol]. magnesium transport via ABC system (EC 3.6.3.2, 7.2.2.m), no gene assigned.
- Mg [cytosol] <=> Mg [extra Cellular]. magnesium transport in/out via permease (no H+) (EC 1.A.35.-.-), no gene assigned.
- H2O_H2O [cytosol] + ATP_C10H13N5O13P3 [cytosol] + Amylotriose [extra Cellular] => H+ [cytosol] + Phosphate_HO4P [cytosol] + ADP_C10H13N5O10P2 [cytosol] + Amylotriose [cytosol]. Maltotriose transport via ABC system (EC 3.6.3.18), no gene assigned.
- H2O_H2O [cytosol] + ATP_C10H13N5O13P3 [cytosol] + Cbl [extra Cellular] => H+ [cytosol] + Cbl [cytosol] + Phosphate_HO4P [cytosol] + ADP_C10H13N5O10P2 [cytosol]. Cob(1)alamin transport via ABC system (EC 3.6.3.33), no gene assigned.
- H2O_H2O [cytosol] + Maltohexaose [extra Cellular] + ATP_C10H13N5O13P3 [cytosol] => H+ [cytosol] + Maltohexaose [cytosol] + Phosphate_HO4P [cytosol] + ADP_C10H13N5O10P2 [cytosol]. maltohexaose transport via ABC system, no gene assigned.
- Cu2+ [extra Cellular] + H2O_H2O [cytosol] + ATP_C10H13N5O13P3 [cytosol] => H+ [cytosol] + Cu2+ [cytosol] + Phosphate_HO4P [cytosol] + ADP_C10H13N5O10P2 [cytosol]. Copper transport via ABC system, no gene assigned.
- H2O_H2O [cytosol] + ATP_C10H13N5O13P3 [cytosol] + Cu2+ [cytosol] => Cu2+ [extra Cellular] + H+ [cytosol] + Phosphate_HO4P [cytosol] + ADP_C10H13N5O10P2 [cytosol]. Copper export via ATPase (EC 3.6.3.-, 3.6.3.4, 3.A.3.-.-), no gene assigned.
- H2O_H2O [cytosol] + Ca2+ [extra Cellular] + ATP_C10H13N5O13P3 [cytosol] => H+ [cytosol] + Ca2+ [cytosol] + Phosphate_HO4P [cytosol] + ADP_C10H13N5O10P2 [cytosol]. calcium transport via ABC system (EC 3.6.3.-), no gene assigned.
- 6 H+ [cytosol] + 2 Cytochrome c2+ [cytosol] + 0.5 O2 [cytosol] <=> H2O_H2O [cytosol] + 4 H+ [extra Cellular] + 2 Cytochrome c3+ [cytosol]. cytochrome-c oxidase (H+/e- = 2) (EC 1.9.3.1), no gene assigned.
- H2O_H2O [extra Cellular] <=> H2O_H2O [cytosol]. H2Ot5, no gene assigned.
- H2O_H2O [cytosol] + ATP_C10H13N5O13P3 [cytosol] + Fe2+ [extra Cellular] => H+ [cytosol] + Phosphate_HO4P [cytosol] + Fe2+ [cytosol] + ADP_C10H13N5O10P2 [cytosol]. iron (II) transport via ABC system, no gene assigned.
- H2O_H2O [cytosol] + ATP_C10H13N5O13P3 [cytosol] + Vitamin B12r [extra Cellular] => H+ [cytosol] + Vitamin B12r [cytosol] + Phosphate_HO4P [cytosol] + ADP_C10H13N5O10P2 [cytosol]. Cobalamin uptake in via ABC transport (EC 3.6.3.33), no gene assigned.
- H2O_H2O [cytosol] + ATP_C10H13N5O13P3 [cytosol] + Cd2+ [cytosol] => H+ [cytosol] + Cd2+ [extra Cellular] + Phosphate_HO4P [cytosol] + ADP_C10H13N5O10P2 [cytosol]. cadmium transport out via ABC system (EC 3.6.3.3, 3.6.3.46, 3.A.3.-.-), no gene assigned.
- H+ [extra Cellular] + K+ [extra Cellular] + Cd2+ [cytosol] <=> H+ [cytosol] + K+ [cytosol] + Cd2+ [extra Cellular]. cadminum transport out via antiport, no gene assigned.
- 2 H+ [cytosol] + Ubiquinone-8 [cytosol] + H2 [cytosol] => 2 H+ [extra Cellular] + Ubiquinol-8 [cytosol]. hydrogenase (ubiquinone-8: 2 protons) (EC 1.18.99.1), no gene assigned.
- Undecaprenyl-diphospho-N-acetylmuramoyl--N-acetylglucosamine-L-ala-D-glu-meso-2-6-diaminopimeloyl-D-ala-D-ala_C95H152N8O28P2 [cytosol] => Bactoprenyl diphosphate [cytosol] + 0.8 D-Alanine [cytosol] + 0.9208 generic peptidoglycan (mass) [extra Cellular]. peptidoglycan synthesis, no gene assigned.
- Uridine [extra Cellular] + H+ [extra Cellular] <=> H+ [cytosol] + Uridine [cytosol]. Uridine ion-coupled transport, no gene assigned.
- H+ [extra Cellular] + Uracil [extra Cellular] <=> H+ [cytosol] + Uracil [cytosol]. Uracil ion-coupled transport (EC 2.A.40.-.-), no gene assigned.
- H+ [extra Cellular] + Cytidine_C9H13N3O5 [extra Cellular] <=> Cytidine_C9H13N3O5 [cytosol] + H+ [cytosol]. Cytidine ion-coupled transport, no gene assigned.
- Maltose [extra Cellular] + Phosphoenolpyruvate_C3H3O6P [cytosol] <=> Pyruvate_C3H3O3 [cytosol] + maltose-6-phosphate_C12H22O14P [cytosol]. maltose transport via PEP:Pyr PTS, no gene assigned.
- Na+ [extra Cellular] + PAN_C9H16NO5 [extra Cellular] <=> Na+ [cytosol] + PAN_C9H16NO5 [cytosol]. Pantothenate sodium symporter, no gene assigned.
- H+ [extra Cellular] + D-Mannose [extra Cellular] <=> H+ [cytosol] + D-Mannose [cytosol]. D-mannose transport in via proton symport, no gene assigned.
- H+ [extra Cellular] + Mn2+ [extra Cellular] => H+ [cytosol] + Mn2+ [cytosol]. manganese transport in via proton symport (EC 2.A.55.-.-), no gene assigned.
- Fumarate_C4H2O4 [extra Cellular] => Fumarate_C4H2O4 [cytosol]. Fumarate transport via proton symport (2 H), no gene assigned.
- PPi_H2O7P2 [cytosol] + H+ [cytosol] => H+ [extra Cellular] + PPi_H2O7P2 [extra Cellular]. phosphate ABC transporter permease protein, no gene assigned.
- H+ [extra Cellular] + Myristic acid [extra Cellular] <=> H+ [cytosol] + Myristic acid [cytosol]. Tetradecanoate transport via proton symport, no gene assigned.
- Palmitate_C16H31O2 [extra Cellular] + H+ [extra Cellular] <=> Palmitate_C16H31O2 [cytosol] + H+ [cytosol]. Hexadecanoate transport via proton symport, no gene assigned.
- H+ [extra Cellular] + ocdca_C18H35O2 [extra Cellular] <=> H+ [cytosol] + ocdca_C18H35O2 [cytosol]. Octadecanoate transport via proton symport, no gene assigned.
- D-Mannitol [extra Cellular] + H+ [extra Cellular] => D-Mannitol [cytosol] + H+ [cytosol]. Mannitol transport via proton symport, no gene assigned.
- H+ [extra Cellular] + Butyrate_C4H7O2 [extra Cellular] <=> H+ [cytosol] + Butyrate_C4H7O2 [cytosol]. butanoate transport in via proton symport, no gene assigned.
- H+ [extra Cellular] + Thymidine [extra Cellular] <=> Thymidine [cytosol] + H+ [cytosol]. Thymidine ion-coupled transport, no gene assigned.
- H+ [extra Cellular] + HYXN_C5H4N4O [extra Cellular] <=> H+ [cytosol] + HYXN_C5H4N4O [cytosol]. Hypoxanthine ion-coupled transport, no gene assigned.
- H+ [cytosol] + Na+ [extra Cellular] <=> H+ [extra Cellular] + Na+ [cytosol]. Proton sodium antiport, no gene assigned.
- H+ [extra Cellular] + Deoxycytidine [extra Cellular] <=> H+ [cytosol] + Deoxycytidine [cytosol]. Deoxycytidine ion-coupled transport, no gene assigned.
- K+ [extra Cellular] <=> K+ [cytosol]. Potassium uptake (EC 1.A.1.-.-), no gene assigned.
- H+ [extra Cellular] + L-Glutamate_C5H8NO4 [extra Cellular] => L-Glutamate_C5H8NO4 [cytosol] + H+ [cytosol]. rxn05672, no gene assigned.
- Na+ [extra Cellular] + L-Glutamate_C5H8NO4 [extra Cellular] <=> L-Glutamate_C5H8NO4 [cytosol] + Na+ [cytosol]. GLUt4i, no gene assigned.
- H+ [extra Cellular] + L-Glutamate_C5H8NO4 [extra Cellular] <=> L-Glutamate_C5H8NO4 [cytosol] + H+ [cytosol]. GLUt2, no gene assigned.
- L-Proline_C5H8NO2 [extra Cellular] + Na+ [extra Cellular] <=> L-Proline_C5H8NO2 [cytosol] + Na+ [cytosol]. Na+:proline symport, no gene assigned.
- NH3_H4N [extra Cellular] <=> NH3_H4N [cytosol]. Ammonia transport via diffusion, no gene assigned.
- CO2_CO2 [extra Cellular] <=> CO2_CO2 [cytosol]. CO2 transport via diffusion, no gene assigned.
- O2 [extra Cellular] <=> O2 [cytosol]. O2 transport via diffusion, no gene assigned.
- Pyruvate_C3H3O3 [extra Cellular] + H+ [extra Cellular] => H+ [cytosol] + Pyruvate_C3H3O3 [cytosol]. Pyruvate transport via proton symport, no gene assigned.
- Menaquinol 8 [cytosol] + 2 H+ [cytosol] + 0.5 O2 [cytosol] => H2O_H2O [cytosol] + 2 H+ [extra Cellular] + Menaquinone 8 [cytosol]. cytochrome oxidase bd (menaquinol-8: 2 protons), no gene assigned.
- Urea [extra Cellular] <=> Urea [cytosol]. Urea transport via facilitate diffusion, no gene assigned.
- H+ [extra Cellular] + L-Leucine [extra Cellular] => H+ [cytosol] + L-Leucine [cytosol]. L-leucine reversible transport via proton symport (periplasm), no gene assigned.
- Neu5Ac_C11H18NO9 [extra Cellular] + H+ [extra Cellular] => H+ [cytosol] + Neu5Ac_C11H18NO9 [cytosol]. N-acetylneuraminate proton symport, no gene assigned.
- H+ [extra Cellular] + Acetoacetate_C4H5O3 [extra Cellular] <=> H+ [cytosol] + Acetoacetate_C4H5O3 [cytosol]. acetoacetate transport via proton symport, no gene assigned.
- L-Alanine [extra Cellular] + H+ [extra Cellular] => L-Alanine [cytosol] + H+ [cytosol]. L-alanine transport in via proton symport, no gene assigned.
- Nitrate_NO3 [extra Cellular] <=> Nitrate_NO3 [cytosol]. nitrate transport via diffusion (extracellular to periplasm), no gene assigned.
- Co2+_Co [cytosol] <=> Co2+_Co [extra Cellular]. cobalt transport in/out via permease (no H+), no gene assigned.
- Cl- [extra Cellular] <=> Cl- [cytosol]. chlorideion transport out via diffusion, no gene assigned.
- (R)-3-Hydroxybutanoate_C4H7O3 [extra Cellular] <=> (R)-3-Hydroxybutanoate_C4H7O3 [cytosol]. transport of (r)-3-hydroxybutanoate [extraorganism-cytosol](passive), no gene assigned.
- L-Aspartate_C4H6NO4 [extra Cellular] + 2 H+ [extra Cellular] => 2 H+ [cytosol] + L-Aspartate_C4H6NO4 [cytosol]. L-aspartate transport via ABC system (periplasm) (EC 3.6.3.21), no gene assigned.
- H+ [extra Cellular] + Deoxyguanosine [extra Cellular] <=> H+ [cytosol] + Deoxyguanosine [cytosol]. deoxyguanosine transport in via proton symport, no gene assigned.
- Deoxyinosine [extra Cellular] + H+ [extra Cellular] <=> H+ [cytosol] + Deoxyinosine [cytosol]. deoxyinosine transport in via proton symport, no gene assigned.
- Deoxyuridine [extra Cellular] + H+ [extra Cellular] <=> H+ [cytosol] + Deoxyuridine [cytosol]. deoxyuridine transport in via proton symport, no gene assigned.
- H+ [extra Cellular] + Choline [extra Cellular] <=> H+ [cytosol] + Choline [cytosol]. choline transport via proton symport, no gene assigned.
- L-Glutamine [extra Cellular] + H+ [extra Cellular] => H+ [cytosol] + L-Glutamine [cytosol]. L-glutamine reversible transport via proton symport, no gene assigned.
- Thiamine phosphate [extra Cellular] + H+ [extra Cellular] <=> H+ [cytosol] + Thiamine phosphate [cytosol]. Trimetaphosphate transport in via proton symport, no gene assigned.
- L-Asparagine [extra Cellular] + 2 H+ [extra Cellular] => L-Asparagine [cytosol] + 2 H+ [cytosol]. L-asparagine transport in via proton symport, no gene assigned.
- Galactose_C6H12O6 [extra Cellular] + H+ [extra Cellular] => H+ [cytosol] + Galactose_C6H12O6 [cytosol]. D-galactose transport in via proton symport, no gene assigned.
- H+ [extra Cellular] + Deoxyadenosine [extra Cellular] <=> H+ [cytosol] + Deoxyadenosine [cytosol]. DADNt2, no gene assigned.
- H+ [extra Cellular] + Adenosine_C10H13N5O4 [extra Cellular] <=> H+ [cytosol] + Adenosine_C10H13N5O4 [cytosol]. ADNt2r, no gene assigned.
- H+ [extra Cellular] + K+ [extra Cellular] + Zn2+ [cytosol] <=> H+ [cytosol] + K+ [cytosol] + Zn2+ [extra Cellular]. ZN2t4, no gene assigned.
- Inosine_C10H12N4O5 [extra Cellular] + H+ [extra Cellular] <=> H+ [cytosol] + Inosine_C10H12N4O5 [cytosol]. INSt2r, no gene assigned.
- H+ [extra Cellular] + GLCN_C6H11O7 [extra Cellular] => H+ [cytosol] + GLCN_C6H11O7 [cytosol]. D-gluconate transport via proton symport, no gene assigned.
- L-Tyrosine [extra Cellular] + H+ [extra Cellular] <=> L-Tyrosine [cytosol] + H+ [cytosol]. TYRt6 (EC 2.A.3.1.-), no gene assigned.
- H+ [extra Cellular] + L-Serine_C3H7NO3 [extra Cellular] <=> H+ [cytosol] + L-Serine_C3H7NO3 [cytosol]. SERt2 (EC 2.A.42.-.-), no gene assigned.
- H+ [extra Cellular] + L-Lysine_C6H15N2O2 [cytosol] <=> H+ [cytosol] + L-Lysine_C6H15N2O2 [extra Cellular]. LYSt3r, no gene assigned.
- 2 H+ [extra Cellular] + Na+ [cytosol] + L-Malate_C4H4O5 [extra Cellular] + D-Lactate_C3H5O3 [cytosol] <=> L-Malate_C4H4O5 [cytosol] + 2 H+ [cytosol] + Na+ [extra Cellular] + L-Lactate_C3H5O3 [extra Cellular]. malate-H+/Na+-lactate antiporter, no gene assigned.
- H+ [extra Cellular] + L-Lactate_C3H5O3 [extra Cellular] <=> H+ [cytosol] + D-Lactate_C3H5O3 [cytosol]. L-lactate reversible transport via proton symport, no gene assigned.
- L-Malate_C4H4O5 [cytosol] + H+ [cytosol] + Na+ [extra Cellular] + L-Lactate_C3H5O3 [extra Cellular] <=> H+ [extra Cellular] + D-Lactate_C3H5O3 [cytosol] + Na+ [cytosol] + L-Malate_C4H4O5 [extra Cellular]. Na+ lactate / malate H+ antiporter, no gene assigned.
- Na+ [extra Cellular] + L-Malate_C4H4O5 [extra Cellular] <=> L-Malate_C4H4O5 [cytosol] + Na+ [cytosol]. Na+/malate symporter, no gene assigned.